One subsystem of Path2Models BMID000000140300, a genome-scale metabolic model of Streptococcus pneumoniae (strain 670-6B): 18 reactions and 19 genes.
The model assigns no subsystems; reactions are grouped by the KEGG pathway of their KEGG reaction, so a group may be only a fragment of its pathway. Arrows are two-way because the pipeline did not curate directions.

1. sn-Glycero-3-phosphoethanolamine glycerophosphohydrolase, EC 3.1.4.2, 3.1.4.46
   H2O + sn-glycero-3-phosphoethanolamine zwitterion <-> H(+) + ethanolamine + sn-glycerol 3-phosphate(2-)  (intracellular)
   Genes: SP670_1326 or SP670_2008
   KEGG R01470

2. acyl-CoA:sn-glycerol-3-phosphate 1-O-acyltransferase, EC 2.3.1.15
   CoA + 1-acyl-sn-glycerol 3-phosphate <-> acyl-CoA + sn-glycerol 3-phosphate(2-)  (intracellular)
   Genes: SP670_0114 or SP670_1473 or MetaCyc_GHX7_1468_MONOMER
   KEGG R00851

3. acyl-CoA:1-acyl-sn-glycerol-3-phosphate 2-O-acyltransferase, EC 2.3.1.51
   a 1,2-diacylglycerol-3-phosphate + CoA <-> 1-acyl-sn-glycerol 3-phosphate + acyl-CoA  (intracellular)
   Genes: SP670_1708
   KEGG R02241

4. sn-Glycerol-3-phosphate:oxygen 2-oxidoreductase, EC 1.1.3.21
   dioxygen + sn-glycerol 3-phosphate(2-) <-> hydrogen peroxide + glycerone phosphate  (intracellular)
   Genes: SP670_2331 or MetaCyc_GHX7_2374_MONOMER
   KEGG R00846

5. sn-Glycerol-3-phosphate:NAD+ 2-oxidoreductase, EC 1.1.1.261, 1.1.1.8, 1.1.1.94
   H(+) + NADH(2-) + glycerone phosphate <-> sn-glycerol 3-phosphate(2-) + NAD(+)  (intracellular)
   Genes: SP670_2231
   KEGG R00842

6. sn-Glycerol-3-phosphate:NADP+ 2-oxidoreductase, EC 1.1.1.261, 1.1.1.94
   H(+) + NADPH + glycerone phosphate <-> NADP(+) + sn-glycerol 3-phosphate(2-)  (intracellular)
   Genes: SP670_2231 or MetaCyc_GHX7_2275_MONOMER
   KEGG R00844

7. sn-Glycero-3-phosphocholine glycerophosphohydrolase, EC 3.1.4.2, 3.1.4.46
   H2O + L-alpha-glycerophosphocholine <-> H(+) + sn-glycerol 3-phosphate(2-) + choline  (intracellular)
   Genes: SP670_1326 or SP670_2008
   KEGG R01030

8. ATP:choline phosphotransferase, EC 2.7.1.32
   H(+) + choline phosphate + ADP <-> ATP + choline  (intracellular)
   Genes: MetaCyc_GHX7_1003_MONOMER
   KEGG R01021

9. CDP-diacylglycerol:sn-glycerol-3-phosphate 3-phosphatidyltransferase, EC 2.7.8.5
   H(+) + CMP + 3-(3-sn-phosphatidyl)-sn-glycerol 1-phosphate <-> a CDP-diacylglycerol + sn-glycerol 3-phosphate(2-)  (intracellular)
   Genes: SP670_2366 or MetaCyc_GHX7_2409_MONOMER
   KEGG R01801

10. CTP:phosphatidate cytidyltransferase, EC 2.7.7.41
   H(+) + diphosphate(3-) + a CDP-diacylglycerol <-> H(+) + a 1,2-diacylglycerol-3-phosphate + CTP(3-)  (intracellular)
   Genes: SP670_0335 or MetaCyc_GHX7_337_MONOMER
   KEGG R01799

11. ATP:1,2-diacylglycerol 3-phosphotransferase, EC 2.7.1.107
   H(+) + a 1,2-diacylglycerol-3-phosphate + ADP <-> ATP + 1,2-diacyl-sn-glycerol  (intracellular)
   Genes: SP670_1351 or MetaCyc_GHX7_1347_MONOMER
   KEGG R02240

12. 1,2-diacyl-sn-glycerol 3-phosphate phosphohydrolase, EC 3.1.3.4, 3.1.3.81
   1,2-diacyl-sn-glycerol + phosphate <-> a 1,2-diacylglycerol-3-phosphate + H2O  (intracellular)
   Genes: SP670_1351
   KEGG R02239

13. CTP:1,2-diacyl-sn-glycerol 3-phosphotransferase, EC 2.7.1.174
   H(+) + a 1,2-diacylglycerol-3-phosphate + CDP <-> 1,2-diacyl-sn-glycerol + CTP(3-)  (intracellular)
   Genes: SP670_1351
   KEGG R09944

14. CDP-choline:1,2-diacyl-sn-glycerol cholinephosphotransferase, EC 2.7.8.2
   H(+) + a 1,2-diacyl-sn-glycero-3-phosphocholine + CMP <-> CDP-choline(1-) + 1,2-diacyl-sn-glycerol  (intracellular)
   KEGG R01321

15. CTP:choline-phosphate cytidylyltransferase, EC 2.7.7.15
   H(+) + choline phosphate + CTP(3-) <-> H(+) + diphosphate(3-) + CDP-choline(1-)  (intracellular)
   KEGG R01890

16. CDP-diacylglycerol:phosphatidylglycerol 3-phosphatidyltransferase, EC 2.7.8.-, 2.7.8.5
   H(+) + CMP + a cardiolipin <-> a CDP-diacylglycerol + sn-glycerol 3-phosphate(2-)  (intracellular)
   Genes: SP670_0274 or MetaCyc_GHX7_277_MONOMER
   KEGG R02030

17. R07390, EC 2.7.8.-
   alditol + a cardiolipin <-> 2 sn-glycerol 3-phosphate(2-)  (intracellular)
   Genes: SP670_0274 or MetaCyc_GHX7_277_MONOMER
   KEGG R07390

18. Phosphatidylglycerophosphate phosphohydrolase, EC 3.1.3.27
   H2O + 3-(3-sn-phosphatidyl)-sn-glycerol 1-phosphate <-> sn-glycerol 3-phosphate(2-) + phosphate  (intracellular)
   KEGG R02029

Genes: SP670_1708, SP670_0114, SP670_1473, MetaCyc_GHX7_1468_MONOMER, SP670_1351, MetaCyc_GHX7_1347_MONOMER, SP670_2331, MetaCyc_GHX7_2374_MONOMER, SP670_1326, SP670_2008, SP670_2231, MetaCyc_GHX7_2275_MONOMER, SP670_0335, MetaCyc_GHX7_337_MONOMER, SP670_2366, MetaCyc_GHX7_2409_MONOMER, SP670_0274, MetaCyc_GHX7_277_MONOMER, MetaCyc_GHX7_1003_MONOMER

Subsystem: Glycerophospholipid metabolism